AGORA2 Escherichia coli C639 08: Nitrogen metabolism
Organism: Escherichia coli C639 08
4 reactions and 4 genes.

reaction | equation | compartment | EC | gene rule | PMID
NADH:hydroxylamine oxidoreductase | H2O + NAD+ + Ammonium ⇌ 2 H+ + Hydroxylamine + NADH | cytosol | - | WP_000458817.1 or ECC63908_RS23110 | -
nitric oxide dioxygenase | NADH + 2 Nitric oxide + 2 O2 → H+ + NAD+ + 2 Nitrate | cytosol | 1.14.12.17 | 1126911.3.143_88.peg | -
nitric oxide dioxygenase | NADPH + 2 Nitric oxide + 2 O2 → H+ + NADP+ + 2 Nitrate | cytosol | 1.14.12.17 | 1126911.3.143_88.peg | -
Ureidoglycolate hydrolase | H2O + 2 H+ + (-)-Ureidoglycolate → CO2 + glyoxylate + 2 Ammonium | cytosol | 3.5.3.19 | ECC63908_RS17725 | -

Genes: WP_000458817.1, ECC63908_RS23110, 1126911.3.143_88.peg, ECC63908_RS17725